One subsystem of Generated by homology with MetaCyc database (JunGeng/Microbiota-D3), a genome-scale metabolic model of an organism or community that the file does not name: 7 reactions and 8 genes.

1. 4-hydroxy-tetrahydrodipicolinate synthase, EC 4.3.3.7
   L-aspartate 4-semialdehyde + pyruvate => (2S,4S)-4-hydroxy-2,3,4,5-tetrahydrodipicolinate + H+ + H2O  (system)
   Genes: YP_007824461.1
   Evidence: PMID 20503968

2. 4-hydroxy-tetrahydrodipicolinate reductase, EC 1.17.1.8
   (2S,4S)-4-hydroxy-2,3,4,5-tetrahydrodipicolinate + NADH-P-OR-NOP + H+ => (S)-2,3,4,5-tetrahydrodipicolinate + NAD(P)+ + H2O  (system)
   Genes: YP_007824462.1
   Evidence: PMID 4378965

3. L,L-diaminopimelate aminotransferase, EC 2.6.1.83
   2-oxoglutarate + L,L-diaminopimelate <=> (S)-2,3,4,5-tetrahydrodipicolinate + L-glutamate + H+ + H2O  (system)
   Genes: YP_007824737.1

4. diaminopimelate epimerase, EC 5.1.1.7
   L,L-diaminopimelate <=> meso-diaminopimelate  (system)
   Genes: YP_007822772.1

5. diaminopimelate decarboxylase, EC 4.1.1.20
   meso-diaminopimelate + H+ => CO2 + L-lysine  (system)
   Genes: YP_007822538.1

6. aspartate kinase;aspartokinase, EC 2.7.2.4
   ATP + L-aspartate => ADP + L-aspartyl-4-phosphate  (system)
   Genes: YP_007822734.1 or YP_007823578.1

7. aspartate semialdehyde dehydrogenase;aspartate-beta-semialdehyde dehydrogenase;aspartate-semialdehyde dehydrogenase, EC 1.2.1.11
   L-aspartate 4-semialdehyde + NADP+ + phosphate <=> L-aspartyl-4-phosphate + NADPH + H+  (system)
   Genes: YP_007824795.1

Genes: YP_007824461.1, YP_007822772.1, YP_007822538.1, YP_007824462.1, YP_007822734.1, YP_007823578.1, YP_007824795.1, YP_007824737.1

Subsystem: L-lysine biosynthesis VI